blankName (saracardoso/Metabolic_Models): Glycosylphosphatidylinositol (GPI)-anchor biosynthesis
Organism: Homo sapiens
29 reactions and 25 genes.

- PI pool + UDP-N-acetylglucosamine → H+ + N-acetyl-D-glucosaminylphosphatidylinositol + UDP in the cytosol. MAR08379 (EC 2.4.1.198), encoded by (PIGQ and PIGH and PIGC and PIGA) or HERC3 or PYURF or PIGP or PIGY.
- H2O + N-acetyl-D-glucosaminylphosphatidylinositol → 6-(alpha-D-glucosaminyl)-1-phosphatidyl-1D-myo-inositol + acetate in the cytosol. MAR08380 (EC 3.5.1.89), encoded by PIGL.
- 6-(alpha-D-glucosaminyl)-1-phosphatidyl-1D-myo-inositol + palmitoyl-CoA → CoA + glucosaminyl-acylphosphatidylinositol in the cytosol. MAR08381 (EC 2.3.-.-), encoded by PIGW.
- PI pool + UDP-N-acetylglucosamine → H+ + N-acetyl-D-glucosaminylphosphatidylinositol + UDP in the endoplasmic reticulum. MAR07185 (EC 2.4.1.198), encoded by (PIGQ and PIGH and PIGC and PIGA) or HERC3 or PYURF or PIGP or PIGY.
- H2O + N-acetyl-D-glucosaminylphosphatidylinositol → 6-(alpha-D-glucosaminyl)-1-phosphatidyl-1D-myo-inositol + acetate in the endoplasmic reticulum. MAR07186 (EC 3.5.1.89), encoded by PIGL.
- 6-(alpha-D-glucosaminyl)-1-phosphatidyl-1D-myo-inositol + palmitoyl-CoA → CoA + glucosaminyl-acylphosphatidylinositol in the endoplasmic reticulum. MAR07187 (EC 2.3.-.-), encoded by PIGW.
- dolichyl-phosphate-D-mannose + glucosaminyl-acylphosphatidylinositol → dolichyl-phosphate + H+ + mgacpail heparan sulfate in the endoplasmic reticulum. MAR08383 (EC 2.4.1.-), encoded by PIGM and PIGX.
- dolichyl-phosphate-D-mannose + mgacpail heparan sulfate → dolichyl-phosphate + H+ + m2gacpail heparan sulfate in the endoplasmic reticulum. MAR08384 (EC 2.4.1.-), encoded by PIGV.
- dolichyl-phosphate-D-mannose + m2gacpail heparan sulfate → dolichyl-phosphate + H+ + m3gacpail heparan sulfate in the endoplasmic reticulum. MAR08385 (EC 2.4.1.-), encoded by PIGB.
- m3gacpail heparan sulfate + PE-LD pool → 1,2-diacylglycerol-LD-PE pool + em3gacpail heparan sulfate in the endoplasmic reticulum. MAR08393, encoded by PIGF or PIGO or PIGG.
- em3gacpail heparan sulfate + PE-LD pool → 1,2-diacylglycerol-LD-PE pool + emem2gacpail heparan sulfate in the endoplasmic reticulum. MAR08395, encoded by PIGF or PIGG.
- emem2gacpail heparan sulfate + PE-LD pool → 1,2-diacylglycerol-LD-PE pool + gpi heparan sulfate in the endoplasmic reticulum. MAR08399 (EC 2.7.-.-), encoded by PIGN.
- glycophosphatidylinositol-(GPI)-anchored-protein-precursor + gpi heparan sulfate → gpi_prot heparan sulfate + gpi_sig in the endoplasmic reticulum. MAR08404, encoded by PIGS and PIGU and PIGT and PIGK and GPAA1.
- gpi_prot heparan sulfate + H2O → dgpi_prot heparan sulfate + H+ + palmitate in the endoplasmic reticulum. MAR08405 (EC 3.1.-.-), encoded by PGAP1.
- em3gacpail heparan sulfate + PE-LD pool → 1,2-diacylglycerol-LD-PE pool + em2emgacpail heparan sulfate in the endoplasmic reticulum. MAR08397 (EC 2.7.-.-), encoded by PIGN. Closed in the default model.
- dolichyl-phosphate-D-mannose + em2emgacpail heparan sulfate → dolichyl-phosphate + H+ + mem2emgacpail heparan sulfate in the endoplasmic reticulum. MAR08390 (EC 2.4.1.-), encoded by PIGZ.
- glycophosphatidylinositol-(GPI)-anchored-protein-precursor + mem2emgacpail heparan sulfate → gpi_sig + mem2emgacpail_prot heparan sulfate in the endoplasmic reticulum. MAR08407, encoded by PIGS and PIGU and PIGT and PIGK and GPAA1.
- em2emgacpail heparan sulfate + PE-LD pool → 1,2-diacylglycerol-LD-PE pool + gpi heparan sulfate in the endoplasmic reticulum. MAR08398, encoded by PIGF or PIGG. Closed in the default model.
- em2emgacpail heparan sulfate + glycophosphatidylinositol-(GPI)-anchored-protein-precursor → em2emgacpail_prot heparan sulfate + gpi_sig in the endoplasmic reticulum. MAR08402, encoded by PIGS and PIGU and PIGT and PIGK and GPAA1.
- em2emgacpail_prot heparan sulfate + H2O → dem2emgacpail_prot heparan sulfate + H+ + palmitate in the endoplasmic reticulum. MAR08403 (EC 3.1.-.-), encoded by PGAP1.
- m3gacpail heparan sulfate + PE-LD pool → 1,2-diacylglycerol-LD-PE pool + m2emgacpail heparan sulfate in the endoplasmic reticulum. MAR08394 (EC 2.7.-.-), encoded by PIGN.
- dolichyl-phosphate-D-mannose + m2emgacpail heparan sulfate → dolichyl-phosphate + H+ + m3emgacpail heparan sulfate in the endoplasmic reticulum. MAR08389 (EC 2.4.1.-), encoded by PIGZ. Closed in the default model.
- m3emgacpail heparan sulfate + PE-LD pool → 1,2-diacylglycerol-LD-PE pool + mem2emgacpail heparan sulfate in the endoplasmic reticulum. MAR08401, encoded by PIGF or PIGO or PIGG. Closed in the default model.
- m2emgacpail heparan sulfate + PE-LD pool → 1,2-diacylglycerol-LD-PE pool + em2emgacpail heparan sulfate in the endoplasmic reticulum. MAR08396, encoded by PIGF or PIGO or PIGG.
- glycophosphatidylinositol-(GPI)-anchored-protein-precursor + m3gacpail heparan sulfate → gpi_sig + m3gacpail_prot heparan sulfate in the endoplasmic reticulum. MAR08406, encoded by PIGS and PIGU and PIGT and PIGK and GPAA1.
- m2gacpail heparan sulfate + PE-LD pool → 1,2-diacylglycerol-LD-PE pool + memgacpail heparan sulfate in the endoplasmic reticulum. MAR08392 (EC 2.7.-.-), encoded by PIGN. Closed in the default model.
- dolichyl-phosphate-D-mannose + memgacpail heparan sulfate → dolichyl-phosphate + H+ + m2emgacpail heparan sulfate in the endoplasmic reticulum. MAR08388 (EC 2.4.1.-), encoded by PIGB. Closed in the default model.
- mgacpail heparan sulfate + PE-LD pool → 1,2-diacylglycerol-LD-PE pool + emgacpail heparan sulfate in the endoplasmic reticulum. MAR08391 (EC 2.7.-.-), encoded by PIGN. Closed in the default model.
- dolichyl-phosphate-D-mannose + emgacpail heparan sulfate → dolichyl-phosphate + H+ + memgacpail heparan sulfate in the endoplasmic reticulum. MAR08387 (EC 2.4.1.-), encoded by PIGV. Closed in the default model.